Pathway: Fatty acid metabolism - Pectobacterium aquaticum
KEGG pathway paqu01212
Organism: Pectobacterium aquaticum (Prokaryotes > Bacteria > Enterobacteria > Pectobacterium)
Genes are placed on KEGG's reference pathway by orthology. The organism may not use every step.
Class: Pathway map

Fatty acid biosynthesis, elongation (module M00083, complete in this genome):
1) Acetyl-[acyl-carrier protein] + Malonyl-[acyl-carrier protein] => Acetoacetyl-[acp]. Acetyl-[acyl-carrier protein] + Malonyl-[acyl-carrier protein] <=> Acetoacetyl-[acp] + CO2 + Acyl-carrier protein (R04355, EC 2.3.1.179, 2.3.1.41). Catalysed by 3-oxoacyl-[acyl-carrier-protein] synthase I: fabB (DMB82_0007275); 3-oxoacyl-[acyl-carrier-protein] synthase II: fabF (DMB82_0012080).
2) Acetoacetyl-[acp] => (3R)-3-Hydroxybutanoyl-[acyl-carrier protein]. (3R)-3-Hydroxybutanoyl-[acyl-carrier protein] + NADP+ <=> Acetoacetyl-[acp] + NADPH + H+ (R04533, EC 1.1.1.100). Catalysed by 3-oxoacyl-[acyl-carrier protein] reductase: fabG (DMB82_0012090).
3) (3R)-3-Hydroxybutanoyl-[acyl-carrier protein] => But-2-enoyl-[acyl-carrier protein]. (3R)-3-Hydroxybutanoyl-[acyl-carrier protein] <=> But-2-enoyl-[acyl-carrier protein] + H2O (R04428, EC 4.2.1.59). Catalysed by 3-hydroxyacyl-[acyl-carrier protein] dehydratase / trans-2-decenoyl-[acyl-carrier protein] isomerase: fabA (DMB82_0008285); 3-hydroxyacyl-[acyl-carrier-protein] dehydratase: fabZ (DMB82_0015685).
4) But-2-enoyl-[acyl-carrier protein] => Butyryl-[acp]. Butyryl-[acp] + NAD+ <=> But-2-enoyl-[acyl-carrier protein] + NADH + H+ (R04429, EC 1.3.1.9). Catalysed by enoyl-[acyl-carrier protein] reductase I: fabI (DMB82_0009850). Alternatively: Butyryl-[acp] + NADP+ <=> But-2-enoyl-[acyl-carrier protein] + NADPH + H+ (R04430, EC 1.3.1.10). Catalysed by enoyl-[acyl-carrier protein] reductase I: fabI.
5) Butyryl-[acp] + Malonyl-[acyl-carrier protein] => 3-Oxohexanoyl-[acp]. Butyryl-[acp] + Malonyl-[acyl-carrier protein] <=> 3-Oxohexanoyl-[acp] + CO2 + Acyl-carrier protein (R04952, EC 2.3.1.179, 2.3.1.41). Catalysed by 3-oxoacyl-[acyl-carrier-protein] synthase I: fabB; 3-oxoacyl-[acyl-carrier-protein] synthase II: fabF.
6) 3-Oxohexanoyl-[acp] => (3R)-3-Hydroxyhexanoyl-[acyl-carrier protein]. (3R)-3-Hydroxyhexanoyl-[acyl-carrier protein] + NADP+ <=> 3-Oxohexanoyl-[acp] + NADPH + H+ (R04953, EC 1.1.1.100). Catalysed by 3-oxoacyl-[acyl-carrier protein] reductase: fabG.
7) (3R)-3-Hydroxyhexanoyl-[acyl-carrier protein] => trans-Hex-2-enoyl-[acp]. (3R)-3-Hydroxyhexanoyl-[acyl-carrier protein] <=> trans-Hex-2-enoyl-[acp] + H2O (R04954, EC 4.2.1.59). Catalysed by 3-hydroxyacyl-[acyl-carrier protein] dehydratase / trans-2-decenoyl-[acyl-carrier protein] isomerase: fabA; 3-hydroxyacyl-[acyl-carrier-protein] dehydratase: fabZ.
8) trans-Hex-2-enoyl-[acp] => Hexanoyl-[acp]. Hexanoyl-[acp] + NAD+ <=> trans-Hex-2-enoyl-[acp] + NADH + H+ (R04955, EC 1.3.1.9). Catalysed by enoyl-[acyl-carrier protein] reductase I: fabI. Alternatively: Hexanoyl-[acp] + NADP+ <=> trans-Hex-2-enoyl-[acp] + NADPH + H+ (R04956, EC 1.3.1.10). Catalysed by enoyl-[acyl-carrier protein] reductase I: fabI.
9) Hexanoyl-[acp] + Malonyl-[acyl-carrier protein] => 3-Oxooctanoyl-[acp]. Hexanoyl-[acp] + Malonyl-[acyl-carrier protein] <=> 3-Oxooctanoyl-[acp] + CO2 + Acyl-carrier protein (R04957, EC 2.3.1.179, 2.3.1.41). Catalysed by 3-oxoacyl-[acyl-carrier-protein] synthase I: fabB; 3-oxoacyl-[acyl-carrier-protein] synthase II: fabF.
10) 3-Oxooctanoyl-[acp] => (3R)-3-Hydroxyoctanoyl-[acyl-carrier protein]. (3R)-3-Hydroxyoctanoyl-[acyl-carrier protein] + NADP+ <=> 3-Oxooctanoyl-[acp] + NADPH + H+ (R04536, EC 1.1.1.100). Catalysed by 3-oxoacyl-[acyl-carrier protein] reductase: fabG.
11) (3R)-3-Hydroxyoctanoyl-[acyl-carrier protein] => trans-Oct-2-enoyl-[acp]. (3R)-3-Hydroxyoctanoyl-[acyl-carrier protein] <=> trans-Oct-2-enoyl-[acp] + H2O (R04537, EC 4.2.1.59). Catalysed by 3-hydroxyacyl-[acyl-carrier protein] dehydratase / trans-2-decenoyl-[acyl-carrier protein] isomerase: fabA; 3-hydroxyacyl-[acyl-carrier-protein] dehydratase: fabZ.
12) trans-Oct-2-enoyl-[acp] => Octanoyl-[acp]. Octanoyl-[acp] + NAD+ <=> trans-Oct-2-enoyl-[acp] + NADH + H+ (R04958, EC 1.3.1.9). Catalysed by enoyl-[acyl-carrier protein] reductase I: fabI. Alternatively: Octanoyl-[acp] + NADP+ <=> trans-Oct-2-enoyl-[acp] + NADPH + H+ (R04959, EC 1.3.1.10). Catalysed by enoyl-[acyl-carrier protein] reductase I: fabI.
13) Octanoyl-[acp] + Malonyl-[acyl-carrier protein] => 3-Oxodecanoyl-[acp]. Octanoyl-[acp] + Malonyl-[acyl-carrier protein] <=> 3-Oxodecanoyl-[acp] + CO2 + Acyl-carrier protein (R04960, EC 2.3.1.179, 2.3.1.41). Catalysed by 3-oxoacyl-[acyl-carrier-protein] synthase I: fabB; 3-oxoacyl-[acyl-carrier-protein] synthase II: fabF.
14) 3-Oxodecanoyl-[acp] => (3R)-3-Hydroxydecanoyl-[acyl-carrier protein]. (3R)-3-Hydroxydecanoyl-[acyl-carrier protein] + NADP+ <=> 3-Oxodecanoyl-[acp] + NADPH (R04534, EC 1.1.1.100). Catalysed by 3-oxoacyl-[acyl-carrier protein] reductase: fabG.
15) (3R)-3-Hydroxydecanoyl-[acyl-carrier protein] => trans-Dec-2-enoyl-[acp]. (3R)-3-Hydroxydecanoyl-[acyl-carrier protein] <=> trans-Dec-2-enoyl-[acp] + H2O (R04535, EC 4.2.1.59). Catalysed by 3-hydroxyacyl-[acyl-carrier protein] dehydratase / trans-2-decenoyl-[acyl-carrier protein] isomerase: fabA; 3-hydroxyacyl-[acyl-carrier-protein] dehydratase: fabZ.
16) trans-Dec-2-enoyl-[acp] => Decanoyl-[acp]. Decanoyl-[acp] + NAD+ <=> trans-Dec-2-enoyl-[acp] + NADH + H+ (R04961, EC 1.3.1.9). Catalysed by enoyl-[acyl-carrier protein] reductase I: fabI. Alternatively: Decanoyl-[acp] + NADP+ <=> trans-Dec-2-enoyl-[acp] + NADPH + H+ (R04962, EC 1.3.1.10). Catalysed by enoyl-[acyl-carrier protein] reductase I: fabI.
17) Decanoyl-[acp] + Malonyl-[acyl-carrier protein] => 3-Oxododecanoyl-[acp]. Decanoyl-[acp] + Malonyl-[acyl-carrier protein] <=> 3-Oxododecanoyl-[acp] + CO2 + Acyl-carrier protein (R04963, EC 2.3.1.179, 2.3.1.41). Catalysed by 3-oxoacyl-[acyl-carrier-protein] synthase I: fabB; 3-oxoacyl-[acyl-carrier-protein] synthase II: fabF.
18) 3-Oxododecanoyl-[acp] => (3R)-3-Hydroxydodecanoyl-[acyl-carrier protein]. (3R)-3-Hydroxydodecanoyl-[acyl-carrier protein] + NADP+ <=> 3-Oxododecanoyl-[acp] + NADPH + H+ (R04964, EC 1.1.1.100). Catalysed by 3-oxoacyl-[acyl-carrier protein] reductase: fabG.
19) (3R)-3-Hydroxydodecanoyl-[acyl-carrier protein] => trans-Dodec-2-enoyl-[acp]. (3R)-3-Hydroxydodecanoyl-[acyl-carrier protein] <=> trans-Dodec-2-enoyl-[acp] + H2O (R04965, EC 4.2.1.59). Catalysed by 3-hydroxyacyl-[acyl-carrier protein] dehydratase / trans-2-decenoyl-[acyl-carrier protein] isomerase: fabA; 3-hydroxyacyl-[acyl-carrier-protein] dehydratase: fabZ.
20) trans-Dodec-2-enoyl-[acp] => Dodecanoyl-[acyl-carrier protein]. Dodecanoyl-[acyl-carrier protein] + NAD+ <=> trans-Dodec-2-enoyl-[acp] + NADH + H+ (R04724, EC 1.3.1.9). Catalysed by enoyl-[acyl-carrier protein] reductase I: fabI. Alternatively: Dodecanoyl-[acyl-carrier protein] + NADP+ <=> trans-Dodec-2-enoyl-[acp] + NADPH + H+ (R04725, EC 1.3.1.10). Catalysed by enoyl-[acyl-carrier protein] reductase I: fabI.
21) Dodecanoyl-[acyl-carrier protein] + Malonyl-[acyl-carrier protein] => 3-Oxotetradecanoyl-[acp]. Dodecanoyl-[acyl-carrier protein] + Malonyl-[acyl-carrier protein] <=> 3-Oxotetradecanoyl-[acp] + CO2 + Acyl-carrier protein (R04726, EC 2.3.1.179, 2.3.1.41). Catalysed by 3-oxoacyl-[acyl-carrier-protein] synthase I: fabB; 3-oxoacyl-[acyl-carrier-protein] synthase II: fabF.
22) 3-Oxotetradecanoyl-[acp] => (3R)-3-Hydroxytetradecanoyl-[acyl-carrier protein]. (3R)-3-Hydroxytetradecanoyl-[acyl-carrier protein] + NADP+ <=> 3-Oxotetradecanoyl-[acp] + NADPH + H+ (R04566, EC 1.1.1.100). Catalysed by 3-oxoacyl-[acyl-carrier protein] reductase: fabG.
23) (3R)-3-Hydroxytetradecanoyl-[acyl-carrier protein] => trans-Tetradec-2-enoyl-[acp]. (3R)-3-Hydroxytetradecanoyl-[acyl-carrier protein] <=> trans-Tetradec-2-enoyl-[acp] + H2O (R04568, EC 4.2.1.59). Catalysed by 3-hydroxyacyl-[acyl-carrier protein] dehydratase / trans-2-decenoyl-[acyl-carrier protein] isomerase: fabA; 3-hydroxyacyl-[acyl-carrier-protein] dehydratase: fabZ.
24) trans-Tetradec-2-enoyl-[acp] => Tetradecanoyl-[acp]. Tetradecanoyl-[acp] + NAD+ <=> trans-Tetradec-2-enoyl-[acp] + NADH + H+ (R04966, EC 1.3.1.9). Catalysed by enoyl-[acyl-carrier protein] reductase I: fabI. Alternatively: Tetradecanoyl-[acp] + NADP+ <=> trans-Tetradec-2-enoyl-[acp] + NADPH + H+ (R04967, EC 1.3.1.10). Catalysed by enoyl-[acyl-carrier protein] reductase I: fabI.
25) Tetradecanoyl-[acp] + Malonyl-[acyl-carrier protein] => 3-Oxohexadecanoyl-[acp]. Tetradecanoyl-[acp] + Malonyl-[acyl-carrier protein] <=> 3-Oxohexadecanoyl-[acp] + CO2 + Acyl-carrier protein (R04968, EC 2.3.1.179, 2.3.1.41). Catalysed by 3-oxoacyl-[acyl-carrier-protein] synthase I: fabB; 3-oxoacyl-[acyl-carrier-protein] synthase II: fabF.
26) 3-Oxohexadecanoyl-[acp] => (3R)-3-Hydroxypalmitoyl-[acyl-carrier protein]. (3R)-3-Hydroxypalmitoyl-[acyl-carrier protein] + NADP+ <=> 3-Oxohexadecanoyl-[acp] + NADPH + H+ (R04543, EC 1.1.1.100). Catalysed by 3-oxoacyl-[acyl-carrier protein] reductase: fabG.
27) (3R)-3-Hydroxypalmitoyl-[acyl-carrier protein] => trans-Hexadec-2-enoyl-[acp]. (3R)-3-Hydroxypalmitoyl-[acyl-carrier protein] <=> trans-Hexadec-2-enoyl-[acp] + H2O (R04544, EC 4.2.1.59). Catalysed by 3-hydroxyacyl-[acyl-carrier protein] dehydratase / trans-2-decenoyl-[acyl-carrier protein] isomerase: fabA; 3-hydroxyacyl-[acyl-carrier-protein] dehydratase: fabZ.
28) trans-Hexadec-2-enoyl-[acp] => Hexadecanoyl-[acp]. Hexadecanoyl-[acp] + NAD+ <=> trans-Hexadec-2-enoyl-[acp] + NADH + H+ (R04969, EC 1.3.1.9). Catalysed by enoyl-[acyl-carrier protein] reductase I: fabI. Alternatively: Hexadecanoyl-[acp] + NADP+ <=> trans-Hexadec-2-enoyl-[acp] + NADPH + H+ (R04970, EC 1.3.1.10). Catalysed by enoyl-[acyl-carrier protein] reductase I: fabI.

beta-Oxidation (module M00087, complete in this genome):
1) Palmitoyl-CoA => trans-Hexadec-2-enoyl-CoA. Palmitoyl-CoA + FAD <=> trans-Hexadec-2-enoyl-CoA + FADH2 (R01279, EC 1.3.99.-). Catalysed by acyl-CoA dehydrogenase: fadE (DMB82_0004915).
2) trans-Hexadec-2-enoyl-CoA <=> (S)-3-Hydroxyhexadecanoyl-CoA. (S)-3-Hydroxyhexadecanoyl-CoA <=> trans-Hexadec-2-enoyl-CoA + H2O (R04738, EC 4.2.1.17). Catalysed by 3-hydroxyacyl-CoA dehydrogenase / enoyl-CoA hydratase / 3-hydroxybutyryl-CoA epimerase: fadJ (DMB82_0007220); 3-hydroxyacyl-CoA dehydrogenase / enoyl-CoA hydratase / 3-hydroxybutyryl-CoA epimerase / enoyl-CoA isomerase: fadB (DMB82_0018125).
3) (S)-3-Hydroxyhexadecanoyl-CoA <=> 3-Oxopalmitoyl-CoA. (S)-3-Hydroxyhexadecanoyl-CoA + NAD+ <=> 3-Oxopalmitoyl-CoA + NADH + H+ (R04737, EC 1.1.1.35). Catalysed by 3-hydroxyacyl-CoA dehydrogenase / enoyl-CoA hydratase / 3-hydroxybutyryl-CoA epimerase: fadJ; 3-hydroxyacyl-CoA dehydrogenase / enoyl-CoA hydratase / 3-hydroxybutyryl-CoA epimerase / enoyl-CoA isomerase: fadB.
4) 3-Oxopalmitoyl-CoA <=> Tetradecanoyl-CoA + Acetyl-CoA. Tetradecanoyl-CoA + Acetyl-CoA <=> CoA + 3-Oxopalmitoyl-CoA (R03991, EC 2.3.1.16). Catalysed by acetyl-CoA acyltransferase: fadI (DMB82_0007215), fadA (DMB82_0018130).
5) Tetradecanoyl-CoA => trans-Tetradec-2-enoyl-CoA. Tetradecanoyl-CoA + FAD <=> trans-Tetradec-2-enoyl-CoA + FADH2 (R03990, EC 1.3.99.-). Catalysed by acyl-CoA dehydrogenase: fadE.
6) trans-Tetradec-2-enoyl-CoA <=> (S)-3-Hydroxytetradecanoyl-CoA. (S)-3-Hydroxytetradecanoyl-CoA <=> trans-Tetradec-2-enoyl-CoA + H2O (R04740, EC 4.2.1.17). Catalysed by 3-hydroxyacyl-CoA dehydrogenase / enoyl-CoA hydratase / 3-hydroxybutyryl-CoA epimerase: fadJ; 3-hydroxyacyl-CoA dehydrogenase / enoyl-CoA hydratase / 3-hydroxybutyryl-CoA epimerase / enoyl-CoA isomerase: fadB.
7) (S)-3-Hydroxytetradecanoyl-CoA <=> 3-Oxotetradecanoyl-CoA. (S)-3-Hydroxytetradecanoyl-CoA + NAD+ <=> 3-Oxotetradecanoyl-CoA + NADH (R04739, EC 1.1.1.35). Catalysed by 3-hydroxyacyl-CoA dehydrogenase / enoyl-CoA hydratase / 3-hydroxybutyryl-CoA epimerase: fadJ; 3-hydroxyacyl-CoA dehydrogenase / enoyl-CoA hydratase / 3-hydroxybutyryl-CoA epimerase / enoyl-CoA isomerase: fadB.
8) 3-Oxotetradecanoyl-CoA <=> Lauroyl-CoA + Acetyl-CoA. Lauroyl-CoA + Acetyl-CoA <=> CoA + 3-Oxotetradecanoyl-CoA (R03858, EC 2.3.1.16). Catalysed by acetyl-CoA acyltransferase: fadI, fadA.
9) Lauroyl-CoA => 2-trans-Dodecenoyl-CoA. Lauroyl-CoA + FAD <=> 2-trans-Dodecenoyl-CoA + FADH2 (R03857, EC 1.3.99.-). Catalysed by acyl-CoA dehydrogenase: fadE.
10) 2-trans-Dodecenoyl-CoA <=> (S)-3-Hydroxydodecanoyl-CoA. (S)-3-Hydroxydodecanoyl-CoA <=> 2-trans-Dodecenoyl-CoA + H2O (R04170, EC 4.2.1.17). Catalysed by 3-hydroxyacyl-CoA dehydrogenase / enoyl-CoA hydratase / 3-hydroxybutyryl-CoA epimerase: fadJ; 3-hydroxyacyl-CoA dehydrogenase / enoyl-CoA hydratase / 3-hydroxybutyryl-CoA epimerase / enoyl-CoA isomerase: fadB.
11) (S)-3-Hydroxydodecanoyl-CoA <=> 3-Oxododecanoyl-CoA. (S)-3-Hydroxydodecanoyl-CoA + NAD+ <=> 3-Oxododecanoyl-CoA + NADH + H+ (R04741, EC 1.1.1.35). Catalysed by 3-hydroxyacyl-CoA dehydrogenase / enoyl-CoA hydratase / 3-hydroxybutyryl-CoA epimerase: fadJ; 3-hydroxyacyl-CoA dehydrogenase / enoyl-CoA hydratase / 3-hydroxybutyryl-CoA epimerase / enoyl-CoA isomerase: fadB.
12) 3-Oxododecanoyl-CoA <=> Decanoyl-CoA + Acetyl-CoA. Decanoyl-CoA + Acetyl-CoA <=> CoA + 3-Oxododecanoyl-CoA (R04742, EC 2.3.1.16). Catalysed by acetyl-CoA acyltransferase: fadI, fadA.
13) Decanoyl-CoA => trans-Dec-2-enoyl-CoA. Decanoyl-CoA + FAD <=> trans-Dec-2-enoyl-CoA + FADH2 (R04754, EC 1.3.99.-). Catalysed by acyl-CoA dehydrogenase: fadE.
14) trans-Dec-2-enoyl-CoA <=> (S)-Hydroxydecanoyl-CoA. (S)-Hydroxydecanoyl-CoA <=> trans-Dec-2-enoyl-CoA + H2O (R04744, EC 4.2.1.17). Catalysed by 3-hydroxyacyl-CoA dehydrogenase / enoyl-CoA hydratase / 3-hydroxybutyryl-CoA epimerase: fadJ; 3-hydroxyacyl-CoA dehydrogenase / enoyl-CoA hydratase / 3-hydroxybutyryl-CoA epimerase / enoyl-CoA isomerase: fadB.
15) (S)-Hydroxydecanoyl-CoA <=> 3-Oxodecanoyl-CoA. Reaction R04743. No gene is listed for this step.
16) 3-Oxodecanoyl-CoA <=> Octanoyl-CoA + Acetyl-CoA. Octanoyl-CoA + Acetyl-CoA <=> CoA + 3-Oxodecanoyl-CoA (R03778, EC 2.3.1.16). Catalysed by acetyl-CoA acyltransferase: fadI, fadA.
17) Octanoyl-CoA => trans-Oct-2-enoyl-CoA. Octanoyl-CoA + FAD <=> trans-Oct-2-enoyl-CoA + FADH2 (R03777, EC 1.3.99.-). Catalysed by acyl-CoA dehydrogenase: fadE.
18) trans-Oct-2-enoyl-CoA <=> (S)-3-Hydroxyoctanoyl-CoA. (S)-3-Hydroxyoctanoyl-CoA <=> trans-Oct-2-enoyl-CoA + H2O (R04746, EC 4.2.1.17). Catalysed by 3-hydroxyacyl-CoA dehydrogenase / enoyl-CoA hydratase / 3-hydroxybutyryl-CoA epimerase: fadJ; 3-hydroxyacyl-CoA dehydrogenase / enoyl-CoA hydratase / 3-hydroxybutyryl-CoA epimerase / enoyl-CoA isomerase: fadB.
19) (S)-3-Hydroxyoctanoyl-CoA <=> 3-Oxooctanoyl-CoA. (S)-3-Hydroxyoctanoyl-CoA + NAD+ <=> 3-Oxooctanoyl-CoA + NADH + H+ (R04745, EC 1.1.1.35). Catalysed by 3-hydroxyacyl-CoA dehydrogenase / enoyl-CoA hydratase / 3-hydroxybutyryl-CoA epimerase: fadJ; 3-hydroxyacyl-CoA dehydrogenase / enoyl-CoA hydratase / 3-hydroxybutyryl-CoA epimerase / enoyl-CoA isomerase: fadB.
20) 3-Oxooctanoyl-CoA <=> Hexanoyl-CoA + Acetyl-CoA. Hexanoyl-CoA + Acetyl-CoA <=> CoA + 3-Oxooctanoyl-CoA (R04747, EC 2.3.1.16). Catalysed by acetyl-CoA acyltransferase: fadI, fadA.
21) Hexanoyl-CoA => trans-Hex-2-enoyl-CoA. Hexanoyl-CoA + FAD <=> trans-Hex-2-enoyl-CoA + FADH2 (R04751, EC 1.3.99.-). Catalysed by acyl-CoA dehydrogenase: fadE.
22) trans-Hex-2-enoyl-CoA <=> (S)-Hydroxyhexanoyl-CoA. (S)-Hydroxyhexanoyl-CoA <=> trans-Hex-2-enoyl-CoA + H2O (R04749, EC 4.2.1.17). Catalysed by 3-hydroxyacyl-CoA dehydrogenase / enoyl-CoA hydratase / 3-hydroxybutyryl-CoA epimerase: fadJ; 3-hydroxyacyl-CoA dehydrogenase / enoyl-CoA hydratase / 3-hydroxybutyryl-CoA epimerase / enoyl-CoA isomerase: fadB.
23) (S)-Hydroxyhexanoyl-CoA <=> 3-Oxohexanoyl-CoA. (S)-Hydroxyhexanoyl-CoA + NAD+ <=> 3-Oxohexanoyl-CoA + NADH + H+ (R04748, EC 1.1.1.35). Catalysed by 3-hydroxyacyl-CoA dehydrogenase / enoyl-CoA hydratase / 3-hydroxybutyryl-CoA epimerase: fadJ; 3-hydroxyacyl-CoA dehydrogenase / enoyl-CoA hydratase / 3-hydroxybutyryl-CoA epimerase / enoyl-CoA isomerase: fadB.
24) 3-Oxohexanoyl-CoA <=> Butanoyl-CoA + Acetyl-CoA. Acetyl-CoA + Butanoyl-CoA <=> CoA + 3-Oxohexanoyl-CoA (R01177, EC 2.3.1.16). Catalysed by acetyl-CoA acyltransferase: fadI, fadA.
25) Butanoyl-CoA <=> Crotonoyl-CoA. Butanoyl-CoA + FAD <=> FADH2 + Crotonoyl-CoA (R01175, EC 1.3.99.-). Catalysed by acyl-CoA dehydrogenase: fadE.
26) Crotonoyl-CoA <=> (S)-3-Hydroxybutanoyl-CoA. (S)-3-Hydroxybutanoyl-CoA <=> Crotonoyl-CoA + H2O (R03026, EC 4.2.1.17). Catalysed by 3-hydroxyacyl-CoA dehydrogenase / enoyl-CoA hydratase / 3-hydroxybutyryl-CoA epimerase: fadJ; 3-hydroxyacyl-CoA dehydrogenase / enoyl-CoA hydratase / 3-hydroxybutyryl-CoA epimerase / enoyl-CoA isomerase: fadB.
27) (S)-3-Hydroxybutanoyl-CoA <=> Acetoacetyl-CoA. (S)-3-Hydroxybutanoyl-CoA + NAD+ <=> Acetoacetyl-CoA + NADH + H+ (R01975, EC 1.1.1.35). Catalysed by 3-hydroxyacyl-CoA dehydrogenase / enoyl-CoA hydratase / 3-hydroxybutyryl-CoA epimerase: fadJ; 3-hydroxyacyl-CoA dehydrogenase / enoyl-CoA hydratase / 3-hydroxybutyryl-CoA epimerase / enoyl-CoA isomerase: fadB.
28) Acetoacetyl-CoA <=> Acetyl-CoA. 2 Acetyl-CoA <=> CoA + Acetoacetyl-CoA (R00238, EC 2.3.1.16). Catalysed by acetyl-CoA acyltransferase: fadI, fadA.

Fatty acid biosynthesis, initiation (module M00082, complete in this genome):
1) Acetyl-CoA => Malonyl-CoA. ATP + Acetyl-CoA + HCO3- <=> ADP + Orthophosphate + Malonyl-CoA (R00742, EC 6.4.1.2). Catalysed by acetyl-CoA carboxylase, biotin carboxylase subunit: accC (DMB82_0001235); acetyl-CoA carboxylase carboxyl transferase subunit alpha: accA (DMB82_0015660); acetyl-CoA carboxylase carboxyl transferase subunit beta: accD (DMB82_0007305); acetyl-CoA carboxylase biotin carboxyl carrier protein: accB (DMB82_0001240).
2) Malonyl-CoA => Malonyl-[acyl-carrier protein]. Malonyl-CoA + Acyl-carrier protein <=> CoA + Malonyl-[acyl-carrier protein] (R01626, EC 2.3.1.39). Catalysed by [acyl-carrier-protein] S-malonyltransferase: fabD (DMB82_0012095).
3) From the substrate of step 1: Acetyl-CoA => Acetyl-[acyl-carrier protein]. Reaction R01624. No gene is listed for this step.
4) Acetyl-[acyl-carrier protein] + Malonyl-[acyl-carrier protein] => Acetoacetyl-[acp]. Reaction R04355 (fabB, fabF), as in step 1 of module M00083.
  Alternative to steps 3-4: Acetyl-CoA + Malonyl-[acyl-carrier protein] => Acetoacetyl-[acp]. Acetyl-CoA + Malonyl-[acyl-carrier protein] <=> Acetoacetyl-[acp] + CoA + CO2 (R10707, EC 2.3.1.180). Catalysed by 3-oxoacyl-[acyl-carrier-protein] synthase III: DMB82_0012100.

Further reactions:
  Hexadecanoic acid => Palmitoyl-CoA. ATP + Hexadecanoic acid + CoA <=> AMP + Palmitoyl-CoA + Diphosphate (R01280, EC 6.2.1.3). Catalysed by long-chain-fatty-acid---CoA ligase: fadD (DMB82_0011330), DMB82_0017235.
  Hexadecanoyl-[acp] => 3-Oxostearoyl-[acp]. Hexadecanoyl-[acp] + Malonyl-[acyl-carrier protein] <=> 3-Oxostearoyl-[acp] + Acyl-carrier protein + CO2 (R07762, EC 2.3.1.179, 2.3.1.41). Catalysed by 3-oxoacyl-[acyl-carrier-protein] synthase I: fabB; 3-oxoacyl-[acyl-carrier-protein] synthase II: fabF.
  3-Oxostearoyl-[acp] => (3R)-3-Hydroxyoctadecanoyl-[acyl-carrier protein]. 3-Oxostearoyl-[acp] + NADPH + H+ <=> (3R)-3-Hydroxyoctadecanoyl-[acyl-carrier protein] + NADP+ (R07763, EC 1.1.1.100). Catalysed by 3-oxoacyl-[acyl-carrier protein] reductase: fabG.
  (3R)-3-Hydroxyoctadecanoyl-[acyl-carrier protein] => (2E)-Octadecenoyl-[acp]. (3R)-3-Hydroxyoctadecanoyl-[acyl-carrier protein] <=> (2E)-Octadecenoyl-[acp] + H2O (R07764, EC 2.3.1.-, 4.2.1.-). Catalysed by 3-hydroxyacyl-[acyl-carrier-protein] dehydratase: fabZ.
  (2E)-Octadecenoyl-[acp] => Octadecanoyl-[acyl-carrier protein]. (2E)-Octadecenoyl-[acp] + NADH + H+ <=> Octadecanoyl-[acyl-carrier protein] + NAD+ (R07765, EC 1.3.1.9). Catalysed by enoyl-[acyl-carrier protein] reductase I: fabI.

Modules complete in this genome:
  beta-Oxidation, acyl-CoA synthesis (M00086)
  Fatty acid biosynthesis, initiation (M00082)
  Fatty acid biosynthesis, elongation (M00083)
  beta-Oxidation (M00087)

Related pathways:
  Citrate cycle (TCA cycle)
